Valine, leucine and isoleucine degradation in an organism or community that the file does not name
Subsystem of lane122s000605_bin.2.o (franciscozorrilla/soil_auxo), a genome-scale metabolic model of an organism or community that the file does not name. It holds 9 reactions and 6 genes.
The model file names no subsystems; reactions are grouped by the subsystem or pathway that their identifiers have in BiGG, VMH, KEGG or MetaCyc, so a group may be only a fragment of its pathway.

- 2-Methylprop-2-enoyl-CoA + H2O → (S)-3-Hydroxyisobutyryl-CoA in the cytosol. 3-hydroxyacyl-CoA dehydratase (3-hydroxyisobutyryl-CoA) (mitochondria) (EC 4.2.1.17), no gene assigned.
- Trans-2-Methylbut-2-enoyl-CoA + H2O → (S)-3-Hydroxy-2-methylbutyryl-CoA in the cytosol. 2 Methylprop 2 enoyl CoA  2 Methylbut 2 enoyl CoA (EC 4.2.1.17), no gene assigned.
- (S)-3-Hydroxy-2-methylbutyryl-CoA + NAD+ ⇌ 2-Methyl-3-acetoacetyl-CoA + H+ + NADH in the cytosol. 3 hydroxyacyl CoA dehydrogenase  2 Methylacetoacetyl CoA (EC 1.1.1.178, 1.1.1.35), no gene assigned.
- 2-Methyl-3-acetoacetyl-CoA + CoA → Acetyl-CoA + Propanoyl-CoA in the cytosol. 2-Methylacetyl-CoA thiolase (EC 2.3.1.16, 2.3.1.9), no gene assigned.
- 3-Methylbut-2-enoyl-CoA + ATP + Bicarbonate → 3-Methylglutaconyl-CoA + ADP + H+ + Phosphate in the cytosol. Methylcrotonoyl-CoA carboxylase (EC 6.4.1.4), encoded by k141_483608_flag_1_multi_6_0000_len_5903_3.
- 3-Methylglutaconyl-CoA + H2O ⇌ Hydroxymethylglutaryl CoA in the cytosol. Methylglutaconyl-CoA hydratase (EC 4.2.1.18), encoded by k141_40768_flag_1_multi_6_0000_len_40469_16.
- 4-Methyl-2-oxopentanoate + CoA + NAD+ ⇌ CO2 + Isovaleryl-CoA + NADH in the cytosol. 2-oxoisovalerate dehydrogenase (acylating; 4-methyl-2-oxopentaoate) (EC 1.2.1.25), encoded by k141_306324_flag_1_multi_5_0000_len_16995_1 or (k141_204717_flag_1_multi_5_0000_len_3376_1 and k141_204717_flag_1_multi_5_0000_len_3376_4) or (k141_306324_flag_1_multi_5_0000_len_16995_1 and k141_467218_flag_1_multi_7_0000_len_16389_22).
- 3-Methyl-2-oxobutanoate + CoA + NAD+ → CO2 + Isobutyryl-CoA + NADH in the cytosol. 2-oxoisovalerate dehydrogenase (acylating; 3-methyl-2-oxobutanoate) (EC 1.2.1.25), encoded by k141_306324_flag_1_multi_5_0000_len_16995_1 or (k141_204717_flag_1_multi_5_0000_len_3376_1 and k141_204717_flag_1_multi_5_0000_len_3376_4) or (k141_306324_flag_1_multi_5_0000_len_16995_1 and k141_467218_flag_1_multi_7_0000_len_16389_22).
- (S)-3-Methyl-2-oxopentanoate + CoA + NAD+ → 2-Methylbutanoyl-CoA + CO2 + NADH in the cytosol. 2-oxoisovalerate dehydrogenase (acylating; 3-methyl-2-oxopentanoate) (EC 1.2.1.25), encoded by k141_306324_flag_1_multi_5_0000_len_16995_1 or (k141_204717_flag_1_multi_5_0000_len_3376_1 and k141_204717_flag_1_multi_5_0000_len_3376_4) or (k141_306324_flag_1_multi_5_0000_len_16995_1 and k141_467218_flag_1_multi_7_0000_len_16389_22).